One subsystem of AGORA2 Acinetobacter baumannii ABNIH26, a genome-scale metabolic model of Acinetobacter baumannii ABNIH26, version 2.01: 131 reactions and 28 genes.

reaction | equation | compartment | EC | gene rule | PMID
10-methyl-trans-undec-2-enoyl-ACPNAD+ oxidoreductase (A-specific) | 10-methyl-trans-undec-2-enoyl-ACP + proton + Nicotinamide adenine dinucleotide - reduced → 10-methyl-undecanoyl-ACP + Nicotinamide adenine dinucleotide | cytosol | 1.3.1.9 | ABNIH26_RS23815 | -
10-methyl-undecanoyl-ACPmalonyl-[acyl-carrier-protein] C-acyltransferase (decarboxylating) | 10-methyl-undecanoyl-ACP + proton + Malonyl-[acyl-carrier protein] → 12-methyl-3-oxo-tridecanoyl-ACP + acyl carrier protein + Carbon dioxide | cytosol | 2.3.1.41 | unknown gene and ABNIH26_RS28495 | -
12-methyl-3-oxo-tridecanoyl-ACPNADP+ oxidoreductase | 12-methyl-3-oxo-tridecanoyl-ACP + proton + Nicotinamide adenine dinucleotide phosphate - reduced ⇌ 12-methyl-3-hydroxy-tridecanoyl-ACP + Nicotinamide adenine dinucleotide phosphate | cytosol | 1.1.1.100 | ABNIH26_RS29620 or ABNIH26_RS29685 or ABNIH26_RS35660 or ABNIH26_RS30350 or ABNIH26_RS25065 | -
Fatty-acyl-ACP synthase (n-C14:0ACP), reversed | acyl carrier protein + Carbon dioxide + Water + Myristoyl-ACP (n-C14:0ACP) + 2 Nicotinamide adenine dinucleotide phosphate → Dodecanoyl-ACP (n-C12:0ACP) + 3 proton + Malonyl-[acyl-carrier protein] + 2 Nicotinamide adenine dinucleotide phosphate - reduced | cytosol | - | - | -
3-oxoacyl-[acyl-carrier-protein] synthase (n-C14:0) | Dodecanoyl-ACP (n-C12:0ACP) + proton + Malonyl-[acyl-carrier protein] → 3-Oxotetradecanoyl-[acyl-carrier protein] + acyl carrier protein + Carbon dioxide | cytosol | 2.3.1.41 | (unknown gene and ABNIH26_RS28495) or (ABNIH26_RS20530 or ABNIH26_RS30135) | -
3-oxoacyl-[acyl-carrier-protein] reductase (n-C14:0) | 3-Oxotetradecanoyl-[acyl-carrier protein] + proton + Nicotinamide adenine dinucleotide phosphate - reduced ⇌ (R)-3-Hydroxytetradecanoyl-[acyl-carrier protein] + Nicotinamide adenine dinucleotide phosphate | cytosol | 1.1.1.100 | ABNIH26_RS29685 or ABNIH26_RS29620 or ABNIH26_RS30350 or ABNIH26_RS35660 or ABNIH26_RS25065 | -
3-hydroxyacyl-[acyl-carrier-protein] dehydratase (n-C14:0) | (R)-3-Hydroxytetradecanoyl-[acyl-carrier protein] → Water + trans-Tetradec-2-enoyl-[acyl-carrier protein] | cytosol | 4.2.1.59 | - | -
enoyl-[acyl-carrier-protein] reductase (NADH) (n-C14:0) | proton + Nicotinamide adenine dinucleotide - reduced + trans-Tetradec-2-enoyl-[acyl-carrier protein] → Myristoyl-ACP (n-C14:0ACP) + Nicotinamide adenine dinucleotide | cytosol | 1.3.1.9 | ABNIH26_RS23815 | -
3-oxoacyl-[acyl-carrier-protein] synthase (n-C16:0) | proton + Malonyl-[acyl-carrier protein] + Myristoyl-ACP (n-C14:0ACP) → 3-Oxohexadecanoyl-[acyl-carrier protein] + acyl carrier protein + Carbon dioxide | cytosol | 2.3.1.41 | (ABNIH26_RS28495 and unknown gene) or (ABNIH26_RS20530 or ABNIH26_RS30135) | -
3-oxoacyl-[acyl-carrier-protein] reductase (n-C16:0) | 3-Oxohexadecanoyl-[acyl-carrier protein] + proton + Nicotinamide adenine dinucleotide phosphate - reduced ⇌ R-3-hydroxypalmitoyl-[acyl-carrier protein] + Nicotinamide adenine dinucleotide phosphate | cytosol | 1.1.1.100 | ABNIH26_RS25065 or ABNIH26_RS35660 or ABNIH26_RS30350 or ABNIH26_RS29620 or ABNIH26_RS29685 | -
3-oxoacyl-[acyl-carrier-protein] synthase (n-C10:0) | proton + Malonyl-[acyl-carrier protein] + Octanoyl-ACP (n-C8:0ACP) → 3-Oxodecanoyl-[acyl-carrier protein] + acyl carrier protein + Carbon dioxide | cytosol | 2.3.1.41 | (ABNIH26_RS28495 and unknown gene) or (ABNIH26_RS30135 or ABNIH26_RS20530) | -
3-oxoacyl-[acyl-carrier-protein] reductase (n-C10:0) | 3-Oxodecanoyl-[acyl-carrier protein] + proton + Nicotinamide adenine dinucleotide phosphate - reduced ⇌ (R)-3-Hydroxydecanoyl-[acyl-carrier protein] + Nicotinamide adenine dinucleotide phosphate | cytosol | 1.1.1.100 | ABNIH26_RS25065 or ABNIH26_RS35660 or ABNIH26_RS30350 or ABNIH26_RS29620 or ABNIH26_RS29685 | -
3-hydroxyacyl-[acyl-carrier-protein] dehydratase (n-C10:0) | (R)-3-Hydroxydecanoyl-[acyl-carrier protein] → Water + trans-Dec-2-enoyl-[acyl-carrier protein] | cytosol | 4.2.1.59 | - | -
enoyl-[acyl-carrier-protein] reductase (NADH) (n-C10:0) | proton + Nicotinamide adenine dinucleotide - reduced + trans-Dec-2-enoyl-[acyl-carrier protein] → Decanoyl-ACP (n-C10:0ACP) + Nicotinamide adenine dinucleotide | cytosol | 1.3.1.9 | ABNIH26_RS23815 | -
3-oxoacyl-[acyl-carrier-protein] synthase (n-C12:0) | Decanoyl-ACP (n-C10:0ACP) + proton + Malonyl-[acyl-carrier protein] → 3-Oxododecanoyl-[acyl-carrier protein] + acyl carrier protein + Carbon dioxide | cytosol | 2.3.1.41 | (unknown gene and ABNIH26_RS28495) or (ABNIH26_RS30135 or ABNIH26_RS20530) | -
3-oxoacyl-[acyl-carrier-protein] reductase (n-C12:0) | 3-Oxododecanoyl-[acyl-carrier protein] + proton + Nicotinamide adenine dinucleotide phosphate - reduced ⇌ (R)-3-Hydroxydodecanoyl-[acyl-carrier protein] + Nicotinamide adenine dinucleotide phosphate | cytosol | 1.1.1.100 | ABNIH26_RS30350 or ABNIH26_RS35660 or ABNIH26_RS25065 or ABNIH26_RS29685 or ABNIH26_RS29620 | -
3-hydroxyacyl-[acyl-carrier-protein] dehydratase (n-C12:0) | (R)-3-Hydroxydodecanoyl-[acyl-carrier protein] → Water + trans-Dodec-2-enoyl-[acyl-carrier protein] | cytosol | 4.2.1.59 | - | -
enoyl-[acyl-carrier-protein] reductase (NADH) (n-C12:0) | proton + Nicotinamide adenine dinucleotide - reduced + trans-Dodec-2-enoyl-[acyl-carrier protein] → Dodecanoyl-ACP (n-C12:0ACP) + Nicotinamide adenine dinucleotide | cytosol | 1.3.1.9 | ABNIH26_RS23815 | -
10-methyl-dodecanoyl-ACPmalonyl-[acyl-carrier-protein] C-acyltransferase (decarboxylating) | 10-methyl-dodecanoyl-ACP + proton + Malonyl-[acyl-carrier protein] → 12-methyl-3-oxo-tetra-decanoyl-ACP + acyl carrier protein + Carbon dioxide | cytosol | 2.3.1.41 | ABNIH26_RS28495 and unknown gene | -
12-methyl-3-oxo-tetra-decanoyl-ACPNADP+ oxidoreductase | 12-methyl-3-oxo-tetra-decanoyl-ACP + proton + Nicotinamide adenine dinucleotide phosphate - reduced ⇌ 12-methyl-3-hydroxy-tetra-decanoyl-ACP + Nicotinamide adenine dinucleotide phosphate | cytosol | 1.1.1.100 | ABNIH26_RS25065 or ABNIH26_RS35660 or ABNIH26_RS30350 or ABNIH26_RS29620 or ABNIH26_RS29685 | -
12-methyl-3-hydroxy-tetra-decanoyl-ACP hydro-lyase | 12-methyl-3-hydroxy-tetra-decanoyl-ACP → 12-methyl-trans-tetra-dec-2-enoyl-ACP + Water | cytosol | 4.2.1.59 | - | -
12-methyl-trans-tetra-dec-2-enoyl-ACPNAD+ oxidoreductase (A-specific) | 12-methyl-trans-tetra-dec-2-enoyl-ACP + proton + Nicotinamide adenine dinucleotide - reduced → 12-methyl-tetra-decanoyl-ACP + Nicotinamide adenine dinucleotide | cytosol | 1.3.1.9 | ABNIH26_RS23815 | -
12-methyl-tetra-decanoyl-ACPmalonyl-[acyl-carrier-protein] C-acyltransferase (decarboxylating) | 12-methyl-tetra-decanoyl-ACP + proton + Malonyl-[acyl-carrier protein] → 14-methyl-3-oxo-hexa-decanoyl-ACP + acyl carrier protein + Carbon dioxide | cytosol | 2.3.1.41 | ABNIH26_RS28495 and unknown gene | -
14-methyl-3-oxo-hexa-decanoyl-ACPNADP+ oxidoreductase | 14-methyl-3-oxo-hexa-decanoyl-ACP + proton + Nicotinamide adenine dinucleotide phosphate - reduced ⇌ 14-methyl-3-hydroxy-hexa-decanoyl-ACP + Nicotinamide adenine dinucleotide phosphate | cytosol | 1.1.1.100 | ABNIH26_RS25065 or ABNIH26_RS30350 or ABNIH26_RS35660 or ABNIH26_RS29685 or ABNIH26_RS29620 | -
14-methyl-3-hydroxy-hexa-decanoyl-ACP hydro-lyase | 14-methyl-3-hydroxy-hexa-decanoyl-ACP → 14-methyl-trans-hexa-dec-2-enoyl-ACP + Water | cytosol | 4.2.1.59 | - | -
14-methyl-trans-hexa-dec-2-enoyl-ACPNAD+ oxidoreductase (A-specific) | 14-methyl-trans-hexa-dec-2-enoyl-ACP + proton + Nicotinamide adenine dinucleotide - reduced → 14-methyl-hexa-decanoyl-ACP + Nicotinamide adenine dinucleotide | cytosol | 1.3.1.9 | ABNIH26_RS23815 | -
11-methyl-dodecanoyl-ACPmalonyl-[acyl-carrier-protein] C-acyltransferase (decarboxylating) | 11-methyl-dodecanoyl-ACP + proton + Malonyl-[acyl-carrier protein] → 13-methyl-3-oxo-tetra-decanoyl-ACP + acyl carrier protein + Carbon dioxide | cytosol | 2.3.1.41 | ABNIH26_RS28495 and unknown gene | -
13-methyl-3-oxo-tetra-decanoyl-ACPNADP+ oxidoreductase | 13-methyl-3-oxo-tetra-decanoyl-ACP + proton + Nicotinamide adenine dinucleotide phosphate - reduced ⇌ 13-methyl-3-hydroxy-tetra-decanoyl-ACP + Nicotinamide adenine dinucleotide phosphate | cytosol | 1.1.1.100 | ABNIH26_RS29685 or ABNIH26_RS29620 or ABNIH26_RS30350 or ABNIH26_RS35660 or ABNIH26_RS25065 | -
13-methyl-3-hydroxy-tetra-decanoyl-ACP hydro-lyase | 13-methyl-3-hydroxy-tetra-decanoyl-ACP → 13-methyl-trans-tetra-dec-2-enoyl-ACP + Water | cytosol | 4.2.1.59 | - | -
13-methyl-trans-tetra-dec-2-enoyl-ACPNAD+ oxidoreductase (A-specific) | 13-methyl-trans-tetra-dec-2-enoyl-ACP + proton + Nicotinamide adenine dinucleotide - reduced → 13-methyl-tetra-decanoyl-ACP + Nicotinamide adenine dinucleotide | cytosol | 1.3.1.9 | ABNIH26_RS23815 | -
13-methyl-tetra-decanoyl-ACPmalonyl-[acyl-carrier-protein] C-acyltransferase (decarboxylating) | 13-methyl-tetra-decanoyl-ACP + proton + Malonyl-[acyl-carrier protein] → 15-methyl-3-oxo-hexa-decanoyl-ACP + acyl carrier protein + Carbon dioxide | cytosol | 2.3.1.41 | unknown gene and ABNIH26_RS28495 | -
15-methyl-3-oxo-hexa-decanoyl-ACPNADP+ oxidoreductase | 15-methyl-3-oxo-hexa-decanoyl-ACP + proton + Nicotinamide adenine dinucleotide phosphate - reduced ⇌ 15-methyl-3-hydroxy-hexa-decanoyl-ACP + Nicotinamide adenine dinucleotide phosphate | cytosol | 1.1.1.100 | ABNIH26_RS30350 or ABNIH26_RS35660 or ABNIH26_RS25065 or ABNIH26_RS29685 or ABNIH26_RS29620 | -
15-methyl-3-hydroxy-hexa-decanoyl-ACP hydro-lyase | 15-methyl-3-hydroxy-hexa-decanoyl-ACP → 15-methyl-trans-hexa-dec-2-enoyl-ACP + Water | cytosol | 4.2.1.59 | - | -
15-methyl-trans-hexa-dec-2-enoyl-ACPNAD+ oxidoreductase (A-specific) | 15-methyl-trans-hexa-dec-2-enoyl-ACP + proton + Nicotinamide adenine dinucleotide - reduced → 15-methyl-hexa-decanoyl-ACP + Nicotinamide adenine dinucleotide | cytosol | 1.3.1.9 | ABNIH26_RS23815 | -
12-methyl-tridecanoyl-ACPmalonyl-[acyl-carrier-protein] C-acyltransferase (decarboxylating) | 12-methyl-tridecanoyl-ACP + proton + Malonyl-[acyl-carrier protein] → 14-methyl-3-oxo-pentadecanoyl-ACP + acyl carrier protein + Carbon dioxide | cytosol | 2.3.1.41 | unknown gene and ABNIH26_RS28495 | -
14-methyl-3-oxo-pentadecanoyl-ACPNADP+ oxidoreductase | 14-methyl-3-oxo-pentadecanoyl-ACP + proton + Nicotinamide adenine dinucleotide phosphate - reduced ⇌ 14-methyl-3-hydroxy-pentadecanoyl-ACP + Nicotinamide adenine dinucleotide phosphate | cytosol | 1.1.1.100 | ABNIH26_RS30350 or ABNIH26_RS35660 or ABNIH26_RS25065 or ABNIH26_RS29685 or ABNIH26_RS29620 | -
3-oxoacyl-[acyl-carrier-protein] synthase (n-C18:0) | proton + Malonyl-[acyl-carrier protein] + Palmitoyl-ACP (n-C16:0ACP) → 3-Oxooctadecanoyl-[acyl-carrier protein] + acyl carrier protein + Carbon dioxide | cytosol | 2.3.1.41 | ABNIH26_RS28495 and unknown gene | -
3-oxoacyl-[acyl-carrier-protein] reductase (n-C18:0) | 3-Oxooctadecanoyl-[acyl-carrier protein] + proton + Nicotinamide adenine dinucleotide phosphate - reduced ⇌ (R)-3-Hydroxyoctadecanoyl-[acyl-carrier protein] + Nicotinamide adenine dinucleotide phosphate | cytosol | 1.1.1.100 | ABNIH26_RS29685 or ABNIH26_RS29620 or ABNIH26_RS25065 or ABNIH26_RS30350 or ABNIH26_RS35660 | -
3-hydroxyacyl-[acyl-carrier-protein] dehydratase (n-C18:0) | (R)-3-Hydroxyoctadecanoyl-[acyl-carrier protein] → Water + trans-octadec-2-enoyl-[acyl-carrier protein] | cytosol | 4.2.1.59 | - | -
enoyl-[acyl-carrier-protein] reductase (NADH) (n-C18:0) | proton + Nicotinamide adenine dinucleotide - reduced + trans-octadec-2-enoyl-[acyl-carrier protein] → Nicotinamide adenine dinucleotide + Octadecanoyl-ACP (n-C18:0ACP) | cytosol | 1.3.1.9 | ABNIH26_RS23815 | -
2-methylpropionyl-ACPmalonyl-[acyl-carrier-protein] C-acyltransferase (decarboxylating) | 2-methylpropionyl-ACP,isobutyryl-ACP + proton + Malonyl-[acyl-carrier protein] → 4-methyl-3-oxo-pentanoyl-ACP + acyl carrier protein + Carbon dioxide | cytosol | 2.3.1.41 | unknown gene and ABNIH26_RS28495 | -
4-methyl-3-oxo-pentanoyl-ACPNADP+ oxidoreductase | 4-methyl-3-oxo-pentanoyl-ACP + proton + Nicotinamide adenine dinucleotide phosphate - reduced ⇌ 4-methyl-3-hydroxy-pentanoyl-ACP + Nicotinamide adenine dinucleotide phosphate | cytosol | 1.1.1.100 | ABNIH26_RS29620 or ABNIH26_RS29685 or ABNIH26_RS35660 or ABNIH26_RS30350 or ABNIH26_RS25065 | -
3-methylbutanoyl-ACPmalonyl-[acyl-carrier-protein] C-acyltransferase (decarboxylating) | 3-methylbutanoyl-ACP,isovaleryl-ACP + proton + Malonyl-[acyl-carrier protein] → 5-methyl-3-oxo-hexanoyl-ACP + acyl carrier protein + Carbon dioxide | cytosol | 2.3.1.41 | unknown gene and ABNIH26_RS28495 | -
5-methyl-3-oxo-hexanoyl-ACPNADP+ oxidoreductase | 5-methyl-3-oxo-hexanoyl-ACP + proton + Nicotinamide adenine dinucleotide phosphate - reduced ⇌ 5-methyl-3-hydroxy-hexanoyl-ACP + Nicotinamide adenine dinucleotide phosphate | cytosol | 1.1.1.100 | ABNIH26_RS25065 or ABNIH26_RS35660 or ABNIH26_RS30350 or ABNIH26_RS29620 or ABNIH26_RS29685 | -
5-methyl-3-hydroxy-hexanoyl-ACP hydro-lyase | 5-methyl-3-hydroxy-hexanoyl-ACP → 5-methyl-trans-hex-2-enoyl-ACP + Water | cytosol | 4.2.1.59 | - | -
5-methyl-trans-hex-2-enoyl-ACPNAD+ oxidoreductase (A-specific) | 5-methyl-trans-hex-2-enoyl-ACP + proton + Nicotinamide adenine dinucleotide - reduced → 5-methyl-hexanoyl-ACP + Nicotinamide adenine dinucleotide | cytosol | 1.3.1.9 | ABNIH26_RS23815 | -
5-methyl-hexanoyl-ACPmalonyl-[acyl-carrier-protein] C-acyltransferase (decarboxylating) | 5-methyl-hexanoyl-ACP + proton + Malonyl-[acyl-carrier protein] → 7-methyl-3-oxo-octanoyl-ACP + acyl carrier protein + Carbon dioxide | cytosol | 2.3.1.41 | ABNIH26_RS28495 and unknown gene | -
7-methyl-3-oxo-octanoyl-ACPNADP+ oxidoreductase | 7-methyl-3-oxo-octanoyl-ACP + proton + Nicotinamide adenine dinucleotide phosphate - reduced ⇌ 7-methyl-3-hydroxy-octanoyl-ACP + Nicotinamide adenine dinucleotide phosphate | cytosol | 1.1.1.100 | ABNIH26_RS35660 or ABNIH26_RS30350 or ABNIH26_RS25065 or ABNIH26_RS29620 or ABNIH26_RS29685 | -
7-methyl-3-hydroxy-octanoyl-ACP hydro-lyase | 7-methyl-3-hydroxy-octanoyl-ACP → 7-methyl-trans-oct-2-enoyl-ACP + Water | cytosol | 4.2.1.59 | - | -
7-methyl-trans-oct-2-enoyl-ACPNAD+ oxidoreductase (A-specific) | 7-methyl-trans-oct-2-enoyl-ACP + proton + Nicotinamide adenine dinucleotide - reduced → 7-methyl-octanoyl-ACP + Nicotinamide adenine dinucleotide | cytosol | 1.3.1.9 | ABNIH26_RS23815 | -
7-methyl-octanoyl-ACPmalonyl-[acyl-carrier-protein] C-acyltransferase (decarboxylating) | 7-methyl-octanoyl-ACP + proton + Malonyl-[acyl-carrier protein] → 9-methyl-3-oxo-decanoyl-ACP + acyl carrier protein + Carbon dioxide | cytosol | 2.3.1.41 | unknown gene and ABNIH26_RS28495 | -
9-methyl-3-oxo-decanoyl-ACPNADP+ oxidoreductase | 9-methyl-3-oxo-decanoyl-ACP + proton + Nicotinamide adenine dinucleotide phosphate - reduced ⇌ 9-methyl-3-hydroxy-decanoyl-ACP + Nicotinamide adenine dinucleotide phosphate | cytosol | 1.1.1.100 | ABNIH26_RS30350 or ABNIH26_RS35660 or ABNIH26_RS25065 or ABNIH26_RS29685 or ABNIH26_RS29620 | -
9-methyl-3-hydroxy-decanoyl-ACP hydro-lyase | 9-methyl-3-hydroxy-decanoyl-ACP → 9-methyl-trans-dec-2-enoyl-ACP + Water | cytosol | 4.2.1.59 | - | -
9-methyl-trans-dec-2-enoyl-ACPNAD+ oxidoreductase (A-specific) | 9-methyl-trans-dec-2-enoyl-ACP + proton + Nicotinamide adenine dinucleotide - reduced → 9-methyl-decanoyl-ACP + Nicotinamide adenine dinucleotide | cytosol | 1.3.1.9 | ABNIH26_RS23815 | -
9-methyl-decanoyl-ACPmalonyl-[acyl-carrier-protein] C-acyltransferase (decarboxylating) | 9-methyl-decanoyl-ACP + proton + Malonyl-[acyl-carrier protein] → 11-methyl-3-oxo-dodecanoyl-ACP + acyl carrier protein + Carbon dioxide | cytosol | 2.3.1.41 | ABNIH26_RS28495 and unknown gene | -
11-methyl-3-oxo-dodecanoyl-ACPNADP+ oxidoreductase | 11-methyl-3-oxo-dodecanoyl-ACP + proton + Nicotinamide adenine dinucleotide phosphate - reduced ⇌ 11-methyl-3-hydroxy-dodecanoyl-ACP + Nicotinamide adenine dinucleotide phosphate | cytosol | 1.1.1.100 | ABNIH26_RS29685 or ABNIH26_RS29620 or ABNIH26_RS30350 or ABNIH26_RS35660 or ABNIH26_RS25065 | -
11-methyl-3-hydroxy-dodecanoyl-ACP hydro-lyase | 11-methyl-3-hydroxy-dodecanoyl-ACP → 11-methyl-trans-dodec-2-enoyl-ACP + Water | cytosol | 4.2.1.59 | - | -
11-methyl-trans-dodec-2-enoyl-ACPNAD+ oxidoreductase (A-specific) | 11-methyl-trans-dodec-2-enoyl-ACP + proton + Nicotinamide adenine dinucleotide - reduced → 11-methyl-dodecanoyl-ACP + Nicotinamide adenine dinucleotide | cytosol | 1.3.1.9 | ABNIH26_RS23815 | -
4-methyl-3-oxo-hexanoyl-ACPmalonyl-[acyl-carrier-protein] C-acyltransferase (decarboxylating) | 2-methylbutanoyl-ACP,2-methylbutyryl-ACP + proton + Malonyl-[acyl-carrier protein] → 4-methyl-3-oxo-hexanoyl-ACP + acyl carrier protein + Carbon dioxide | cytosol | 2.3.1.41 | ABNIH26_RS28495 and unknown gene | -
4-methyl-3-oxo-hexanoyl-ACPNADP+ oxidoreductase | 4-methyl-3-oxo-hexanoyl-ACP + proton + Nicotinamide adenine dinucleotide phosphate - reduced ⇌ 4-methyl-3-hydroxy-hexanoyl-ACP + Nicotinamide adenine dinucleotide phosphate | cytosol | 1.1.1.100 | ABNIH26_RS29620 or ABNIH26_RS29685 or ABNIH26_RS25065 or ABNIH26_RS35660 or ABNIH26_RS30350 | -
4-methyl-3-hydroxy-hexanoyl-ACP hydro-lyase | 4-methyl-3-hydroxy-hexanoyl-ACP → 4-methyl-trans-hex-2-enoyl-ACP + Water | cytosol | 4.2.1.59 | - | -
4-methyl-trans-hex-2-enoyl-ACPNAD+ oxidoreductase (A-specific) | 4-methyl-trans-hex-2-enoyl-ACP + proton + Nicotinamide adenine dinucleotide - reduced → 4-methyl-hexanoyl-ACP + Nicotinamide adenine dinucleotide | cytosol | 1.3.1.9 | ABNIH26_RS23815 | -
4-methyl-hexanoyl-ACPmalonyl-[acyl-carrier-protein] C-acyltransferase (decarboxylating) | 4-methyl-hexanoyl-ACP + proton + Malonyl-[acyl-carrier protein] → 6-methyl-3-oxo-octanoyl-ACP + acyl carrier protein + Carbon dioxide | cytosol | 2.3.1.41 | ABNIH26_RS28495 and unknown gene | -
6-methyl-3-oxo-octanoyl-ACPNADP+ oxidoreductase | 6-methyl-3-oxo-octanoyl-ACP + proton + Nicotinamide adenine dinucleotide phosphate - reduced ⇌ 6-methyl-3-hydroxy-octanoyl-ACP + Nicotinamide adenine dinucleotide phosphate | cytosol | 1.1.1.100 | ABNIH26_RS35660 or ABNIH26_RS30350 or ABNIH26_RS25065 or ABNIH26_RS29620 or ABNIH26_RS29685 | -
6-methyl-3-hydroxy-octanoyl-ACP hydro-lyase | 6-methyl-3-hydroxy-octanoyl-ACP → 6-methyl-trans-oct-2-enoyl-ACP + Water | cytosol | 4.2.1.59 | - | -
6-methyl-trans-oct-2-enoyl-ACPNAD+ oxidoreductase (A-specific) | 6-methyl-trans-oct-2-enoyl-ACP + proton + Nicotinamide adenine dinucleotide - reduced → 6-methyl-octanoyl-ACP + Nicotinamide adenine dinucleotide | cytosol | 1.3.1.9 | ABNIH26_RS23815 | -
6-methyl-octanoyl-ACPmalonyl-[acyl-carrier-protein] C-acyltransferase (decarboxylating) | 6-methyl-octanoyl-ACP + proton + Malonyl-[acyl-carrier protein] → 8-methyl-3-oxo-decanoyl-ACP + acyl carrier protein + Carbon dioxide | cytosol | 2.3.1.41 | ABNIH26_RS28495 and unknown gene | -
8-methyl-3-oxo-decanoyl-ACPNADP+ oxidoreductase | 8-methyl-3-oxo-decanoyl-ACP + proton + Nicotinamide adenine dinucleotide phosphate - reduced ⇌ 8-methyl-3-hydroxy-decanoyl-ACP + Nicotinamide adenine dinucleotide phosphate | cytosol | 1.1.1.100 | ABNIH26_RS29620 or ABNIH26_RS29685 or ABNIH26_RS35660 or ABNIH26_RS30350 or ABNIH26_RS25065 | -
8-methyl-3-hydroxy-decanoyl-ACP hydro-lyase | 8-methyl-3-hydroxy-decanoyl-ACP → 8-methyl-trans-dec-2-enoyl-ACP + Water | cytosol | 4.2.1.59 | - | -
8-methyl-trans-dec-2-enoyl-ACPNAD+ oxidoreductase (A-specific) | 8-methyl-trans-dec-2-enoyl-ACP + proton + Nicotinamide adenine dinucleotide - reduced → 8-methyl-decanoyl-ACP + Nicotinamide adenine dinucleotide | cytosol | 1.3.1.9 | ABNIH26_RS23815 | -
8-methyl-decanoyl-ACPmalonyl-[acyl-carrier-protein] C-acyltransferase (decarboxylating) | 8-methyl-decanoyl-ACP + proton + Malonyl-[acyl-carrier protein] → 10-methyl-3-oxo-dodecanoyl-ACP + acyl carrier protein + Carbon dioxide | cytosol | 2.3.1.41 | ABNIH26_RS28495 and unknown gene | -
10-methyl-3-oxo-dodecanoyl-ACPNADP+ oxidoreductase | 10-methyl-3-oxo-dodecanoyl-ACP + proton + Nicotinamide adenine dinucleotide phosphate - reduced ⇌ 10-methyl-3-hydroxy-dodecanoyl-ACP + Nicotinamide adenine dinucleotide phosphate | cytosol | 1.1.1.100 | ABNIH26_RS29620 or ABNIH26_RS29685 or ABNIH26_RS25065 or ABNIH26_RS35660 or ABNIH26_RS30350 | -
10-methyl-3-hydroxy-dodecanoyl-ACP hydro-lyase | 10-methyl-3-hydroxy-dodecanoyl-ACP → 10-methyl-trans-dodec-2-enoyl-ACP + Water | cytosol | 4.2.1.59 | - | -
10-methyl-trans-dodec-2-enoyl-ACPNAD+ oxidoreductase (A-specific) | 10-methyl-trans-dodec-2-enoyl-ACP + proton + Nicotinamide adenine dinucleotide - reduced → 10-methyl-dodecanoyl-ACP + Nicotinamide adenine dinucleotide | cytosol | 1.3.1.9 | ABNIH26_RS23815 | -
4-methyl-pentanoyl-ACPmalonyl-[acyl-carrier-protein] C-acyltransferase (decarboxylating) | 4-methyl-pentanoyl-ACP + proton + Malonyl-[acyl-carrier protein] → 6-methyl-3-oxo-heptanoyl-ACP + acyl carrier protein + Carbon dioxide | cytosol | 2.3.1.41 | unknown gene and ABNIH26_RS28495 | -
6-methyl-3-oxo-heptanoyl-ACPNADP+ oxidoreductase | 6-methyl-3-oxo-heptanoyl-ACP + proton + Nicotinamide adenine dinucleotide phosphate - reduced ⇌ 6-methyl-3-hydroxy-heptanoyl-ACP + Nicotinamide adenine dinucleotide phosphate | cytosol | 1.1.1.100 | ABNIH26_RS29620 or ABNIH26_RS29685 or ABNIH26_RS35660 or ABNIH26_RS30350 or ABNIH26_RS25065 | -
3-oxoacyl-[acyl-carrier-protein] synthase (n-C6:0) | Butyryl-ACP (n-C4:0ACP) + proton + Malonyl-[acyl-carrier protein] → 3-Oxohexanoyl-[acyl-carrier protein] + acyl carrier protein + Carbon dioxide | cytosol | 2.3.1.41 | (ABNIH26_RS28495 and unknown gene) or (ABNIH26_RS30135 or ABNIH26_RS20530) | -
3-oxoacyl-[acyl-carrier-protein] reductase (n-C6:0) | 3-Oxohexanoyl-[acyl-carrier protein] + proton + Nicotinamide adenine dinucleotide phosphate - reduced ⇌ (R)-3-Hydroxyhexanoyl-[acyl-carrier protein] + Nicotinamide adenine dinucleotide phosphate | cytosol | 1.1.1.100 | ABNIH26_RS29620 or ABNIH26_RS29685 or ABNIH26_RS25065 or ABNIH26_RS35660 or ABNIH26_RS30350 | -
3-hydroxyacyl-[acyl-carrier-protein] dehydratase (n-C6:0) | (R)-3-Hydroxyhexanoyl-[acyl-carrier protein] → Water + trans-Hex-2-enoyl-[acyl-carrier protein] | cytosol | 4.2.1.59 | - | -
enoyl-[acyl-carrier-protein] reductase (NADH) (n-C6:0) | proton + Nicotinamide adenine dinucleotide - reduced + trans-Hex-2-enoyl-[acyl-carrier protein] → Hexanoyl-ACP (n-C6:0ACP) + Nicotinamide adenine dinucleotide | cytosol | 1.3.1.9 | ABNIH26_RS23815 | -
3-oxoacyl-[acyl-carrier-protein] synthase (n-C8:0) | proton + Hexanoyl-ACP (n-C6:0ACP) + Malonyl-[acyl-carrier protein] → 3-Oxooctanoyl-[acyl-carrier protein] + acyl carrier protein + Carbon dioxide | cytosol | 2.3.1.41 | (unknown gene and ABNIH26_RS28495) or (ABNIH26_RS30135 or ABNIH26_RS20530) | -
3-oxoacyl-[acyl-carrier-protein] reductase (n-C8:0) | 3-Oxooctanoyl-[acyl-carrier protein] + proton + Nicotinamide adenine dinucleotide phosphate - reduced ⇌ (R)-3-Hydroxyoctanoyl-[acyl-carrier protein] + Nicotinamide adenine dinucleotide phosphate | cytosol | 1.1.1.100 | ABNIH26_RS35660 or ABNIH26_RS30350 or ABNIH26_RS25065 or ABNIH26_RS29620 or ABNIH26_RS29685 | -
3-hydroxyacyl-[acyl-carrier-protein] dehydratase (n-C8:0) | (R)-3-Hydroxyoctanoyl-[acyl-carrier protein] → Water + trans-Oct-2-enoyl-[acyl-carrier protein] | cytosol | 4.2.1.59 | - | -
enoyl-[acyl-carrier-protein] reductase (NADH) (n-C8:0) | proton + Nicotinamide adenine dinucleotide - reduced + trans-Oct-2-enoyl-[acyl-carrier protein] → Nicotinamide adenine dinucleotide + Octanoyl-ACP (n-C8:0ACP) | cytosol | 1.3.1.9 | ABNIH26_RS23815 | -
6-methyl-heptanoyl-ACPmalonyl-[acyl-carrier-protein] C-acyltransferase (decarboxylating) | 6-methyl-heptanoyl-ACP + proton + Malonyl-[acyl-carrier protein] → 8-methyl-3-oxo-nonanoyl-ACP + acyl carrier protein + Carbon dioxide | cytosol | 2.3.1.41 | unknown gene and ABNIH26_RS28495 | -
8-methyl-3-oxo-nonanoyl-ACPNADP+ oxidoreductase | 8-methyl-3-oxo-nonanoyl-ACP + proton + Nicotinamide adenine dinucleotide phosphate - reduced ⇌ 8-methyl-3-hydroxy-nonanoyl-ACP + Nicotinamide adenine dinucleotide phosphate | cytosol | 1.1.1.100 | ABNIH26_RS25065 or ABNIH26_RS35660 or ABNIH26_RS30350 or ABNIH26_RS29620 or ABNIH26_RS29685 | -
8-methyl-nonanoyl-ACPmalonyl-[acyl-carrier-protein] C-acyltransferase (decarboxylating) | 8-methyl-nonanoyl-ACP + proton + Malonyl-[acyl-carrier protein] → 10-methyl-3-oxo-undecanoyl-ACP + acyl carrier protein + Carbon dioxide | cytosol | 2.3.1.41 | ABNIH26_RS28495 and unknown gene | -
10-methyl-3-oxo-undecanoyl-ACPNADP+ oxidoreductase | 10-methyl-3-oxo-undecanoyl-ACP + proton + Nicotinamide adenine dinucleotide phosphate - reduced ⇌ 10-methyl-3-hydroxy-undecanoyl-ACP + Nicotinamide adenine dinucleotide phosphate | cytosol | 1.1.1.100 | ABNIH26_RS25065 or ABNIH26_RS30350 or ABNIH26_RS35660 or ABNIH26_RS29685 or ABNIH26_RS29620 | -
beta-ketoacyl-ACP synthase | Acetyl-ACP + proton + Malonyl-[acyl-carrier protein] → acyl carrier protein + Acetoacetyl-ACP + Carbon dioxide | cytosol | 2.3.1.41 | (ABNIH26_RS28495 and unknown gene) or (ABNIH26_RS20530 or ABNIH26_RS30135) | -
3-oxoacyl-[acyl-carrier-protein] reductase (n-C4:0) | Acetoacetyl-ACP + proton + Nicotinamide adenine dinucleotide phosphate - reduced ⇌ (3R)-3-Hydroxyacyl-[acyl-carrier protein] + Nicotinamide adenine dinucleotide phosphate | cytosol | 1.1.1.100 | ABNIH26_RS29620 or ABNIH26_RS29685 or ABNIH26_RS25065 or ABNIH26_RS35660 or ABNIH26_RS30350 | -
3-hydroxyacyl-[acyl-carrier-protein] dehydratase (n-C4:0) | (3R)-3-Hydroxyacyl-[acyl-carrier protein] → But-2-enoyl-[acyl-carrier protein] + Water | cytosol | 4.2.1.59 | - | -
enoyl-[acyl-carrier-protein] reductase (NADH) (n-C4:0) | But-2-enoyl-[acyl-carrier protein] + proton + Nicotinamide adenine dinucleotide - reduced → Butyryl-ACP (n-C4:0ACP) + Nicotinamide adenine dinucleotide | cytosol | 1.3.1.9 | ABNIH26_RS23815 | -
12-methyl-trans-tridec-2-enoyl-ACPNAD+ oxidoreductase (A-specific) | 12-methyl-trans-tridec-2-enoyl-ACP + proton + Nicotinamide adenine dinucleotide - reduced → 12-methyl-tridecanoyl-ACP + Nicotinamide adenine dinucleotide | cytosol | 1.3.1.9 | ABNIH26_RS23815 | -
14-methyl-trans-pentadec-2-enoyl-ACPNAD+ oxidoreductase (A-specific) | 14-methyl-trans-pentadec-2-enoyl-ACP + proton + Nicotinamide adenine dinucleotide - reduced → 14-methyl-pentadecanoyl-ACP + Nicotinamide adenine dinucleotide | cytosol | 1.3.1.9 | ABNIH26_RS23815 | -
enoyl-[acyl-carrier-protein] reductase (NADH) (n-C16:0) | proton + Nicotinamide adenine dinucleotide - reduced + trans-Hexadec-2-enoyl-[acyl-carrier protein] → Nicotinamide adenine dinucleotide + Palmitoyl-ACP (n-C16:0ACP) | cytosol | 1.3.1.9 | ABNIH26_RS23815 | -
4-methyl-trans-pent-2-enoyl-ACPNAD+ oxidoreductase (A-specific) | 4-methyl-trans-pent-2-enoyl-ACP + proton + Nicotinamide adenine dinucleotide - reduced → 4-methyl-pentanoyl-ACP + Nicotinamide adenine dinucleotide | cytosol | 1.3.1.9 | ABNIH26_RS23815 | -
6-methyl-trans-hept-2-enoyl-ACPNAD+ oxidoreductase (A-specific) | 6-methyl-trans-hept-2-enoyl-ACP + proton + Nicotinamide adenine dinucleotide - reduced → 6-methyl-heptanoyl-ACP + Nicotinamide adenine dinucleotide | cytosol | 1.3.1.9 | ABNIH26_RS23815 | -
8-methyl-trans-non-2-enoyl-ACPNAD+ oxidoreductase (A-specific) | 8-methyl-trans-non-2-enoyl-ACP + proton + Nicotinamide adenine dinucleotide - reduced → 8-methyl-nonanoyl-ACP + Nicotinamide adenine dinucleotide | cytosol | 1.3.1.9 | ABNIH26_RS23815 | -
3-hydroxyacyl-CoA dehydratase (3-hydroxyisobutyryl-CoA) | 2-Methylprop-2-enoyl-CoA + Water → (S)-3-Hydroxyisobutyryl-CoA | cytosol | 4.2.1.17 | ABNIH26_RS22690 or ABNIH26_RS32925 or ABNIH26_RS27565 or ABNIH26_RS23990 or ABNIH26_RS20625 or ABNIH26_RS29750 | -
2-Methylprop-2-enoyl-CoA (2-Methylbut-2-enoyl-CoA) | 2-methylcrotonoyl-CoA(4-) + Water ⇌ (2S,3S)-3-hydroxy-2-methylbutanoyl-CoA(4-) | cytosol | 4.2.1.17 | (ABNIH26_RS32925 or ABNIH26_RS22690 or ABNIH26_RS27565 or ABNIH26_RS23990 or ABNIH26_RS20625 or ABNIH26_RS29750) or ABNIH26_RS31540 | -
3-hydroxyacyl-CoA dehydrogenase (2-Methylacetoacetyl-CoA) | (2S,3S)-3-hydroxy-2-methylbutanoyl-CoA(4-) + Nicotinamide adenine dinucleotide ⇌ 2-methylacetoacetyl-CoA(4-) + proton + Nicotinamide adenine dinucleotide - reduced | cytosol | 1.1.1.35 | (ABNIH26_RS31540 or ABNIH26_RS35210 or ABNIH26_RS27540 or ABNIH26_RS22690 or ABNIH26_RS28170) and ABNIH26_RS31540 | -
Fatty-Acid- Coenzyme A Ligase (Tetradecanoate) | ATP + Coenzyme A + tetradecanoate (n-C14:0) → AMP + Diphosphate + Tetradecanoyl-CoA (n-C14:0CoA) | cytosol | 6.2.1.3 | ABNIH26_RS27440 or ABNIH26_RS23150 or ABNIH26_RS19890 | -
C160 Fatty Acid Activation | ATP + Coenzyme A + Hexadecanoate (n-C16:0) → AMP + Palmitoyl-CoA (n-C16:0CoA) + Diphosphate | cytosol | 6.2.1.3 | ABNIH26_RS23150 or ABNIH26_RS19890 or ABNIH26_RS27440 | -
Fatty-Acid- Coenzyme A Ligase (Hexadecenoate) | ATP + Coenzyme A + Hexadecenoate (n-C16:1) ⇌ AMP + Hexadecenoyl-CoA (n-C16:1CoA) + Diphosphate | cytosol | - | ABNIH26_RS19890 or ABNIH26_RS23150 or ABNIH26_RS27440 | -
C180 Fatty Acid Activation | ATP + Coenzyme A + octadecanoate (n-C18:0) → AMP + Diphosphate + Stearoyl-CoA (n-C18:0CoA) | cytosol | 6.2.1.3 | ABNIH26_RS19890 or ABNIH26_RS23150 or ABNIH26_RS27440 | -
C181 Fatty Acid Activation | ATP + Coenzyme A + octadecenoate (n-C18:1) → AMP + Octadecenoyl-CoA (n-C18:1CoA) + Diphosphate | cytosol | 6.2.1.3 | ABNIH26_RS27440 or ABNIH26_RS19890 or ABNIH26_RS23150 | -
fatty-acid--CoA ligase (ANTEISO15) | ATP + Coenzyme A + Fatty acid (Anteiso-C15:0) ⇌ fa4coa,Anteiso-C15:0 CoA Anteisopentadecanoyl-CoA + AMP + Diphosphate | cytosol | 6.2.1.3 | ABNIH26_RS19890 or ABNIH26_RS23150 or ABNIH26_RS27440 | -
fatty-acid--CoA ligase (ANTEISO17) | ATP + Coenzyme A + Fatty acid (Anteiso-C17:0) ⇌ fa12coa,Anteiso-C17:0 CoA Anteisoheptadecanoyl-CoA + AMP + Diphosphate | cytosol | 6.2.1.3 | ABNIH26_RS19890 or ABNIH26_RS23150 or ABNIH26_RS27440 | -
fatty-acid--CoA ligase (ISO14) | ATP + Coenzyme A + Fatty acid (Iso-C14:0) ⇌ AMP + fa1coa,Iso-C14:0 CoA Isotetradecanoyl-CoA + Diphosphate | cytosol | 6.2.1.3 | ABNIH26_RS19890 or ABNIH26_RS23150 or ABNIH26_RS27440 | -
fatty-acid--CoA ligase (ISO15) | ATP + Coenzyme A + Fatty acid (Iso-C15:0) ⇌ AMP + fa3coa,Iso-C15:0 CoA Isopentadecanoyl-CoA + Diphosphate | cytosol | 6.2.1.3 | ABNIH26_RS23150 or ABNIH26_RS19890 or ABNIH26_RS27440 | -
fatty-acid--CoA ligase (ISO16) | ATP + Coenzyme A + Fatty acid (iso-C16:0) ⇌ AMP + fa6coa,Iso-C16:0 CoA Isohexadecanoyl-CoA + Diphosphate | cytosol | 6.2.1.3 | ABNIH26_RS19890 or ABNIH26_RS23150 or ABNIH26_RS27440 | -
fatty-acid--CoA ligase (ISO17) | ATP + Coenzyme A + Fatty acid (Iso-C17:0) ⇌ AMP + fa11coa, Iso-C17:0 CoA Isoheptadecanoyl-CoA + Diphosphate | cytosol | 6.2.1.3 | ABNIH26_RS27440 or ABNIH26_RS23150 or ABNIH26_RS19890 | -
3-hydroxyacyl-CoA dehydrogenase (acetoacetyl-CoA) | Acetoacetyl-CoA + proton + Nicotinamide adenine dinucleotide - reduced ⇌ (S)-3-hydroxybutanoyl-CoA(4-) + Nicotinamide adenine dinucleotide | cytosol | 1.1.1.35 | (ABNIH26_RS35210 or ABNIH26_RS31540 or ABNIH26_RS28170 or ABNIH26_RS27540 or ABNIH26_RS22690) and ABNIH26_RS31540 | -
3-hydroxyacyl-CoA dehydratase (3-hydroxybutanoyl-CoA) | (S)-3-hydroxybutanoyl-CoA(4-) ⇌ crotonoyl-CoA(4-) + Water | cytosol | 4.2.1.17 | ABNIH26_RS32925 or ABNIH26_RS22690 or ABNIH26_RS27565 or ABNIH26_RS23990 or ABNIH26_RS20625 or ABNIH26_RS29750 | -
3-hydroxyacyl-CoA dehydrogenase (3-oxohexanoyl-CoA) | 3-Oxohexanoyl-CoA + proton + Nicotinamide adenine dinucleotide - reduced ⇌ (S)-3-Hydroxyhexanoyl-CoA + Nicotinamide adenine dinucleotide | cytosol | 1.1.1.35 | ABNIH26_RS31540 and (ABNIH26_RS35210 or ABNIH26_RS31540 or ABNIH26_RS27540 or ABNIH26_RS22690 or ABNIH26_RS28170) | -
3-hydroxyacyl-CoA dehydrogenase (3-oxooctanoyl-CoA) | 3-Oxooctanoyl-CoA + proton + Nicotinamide adenine dinucleotide - reduced ⇌ (S)-3-Hydroxyoctanoyl-CoA + Nicotinamide adenine dinucleotide | cytosol | 1.1.1.35 | ABNIH26_RS31540 and (ABNIH26_RS22690 or ABNIH26_RS27540 or ABNIH26_RS28170 or ABNIH26_RS31540 or ABNIH26_RS35210) | -
3-hydroxyacyl-CoA dehydratase (3-hydroxyoctanoyl-CoA) | (S)-3-Hydroxyoctanoyl-CoA ⇌ Water + trans-Oct-2-enoyl-CoA | cytosol | 4.2.1.17 | ABNIH26_RS32925 or ABNIH26_RS22690 or ABNIH26_RS23990 or ABNIH26_RS27565 or ABNIH26_RS20625 or ABNIH26_RS29750 | -
acyl-CoA dehydrogenase (octanoyl-CoA), reversed | proton + Nicotinamide adenine dinucleotide - reduced + trans-Oct-2-enoyl-CoA → Nicotinamide adenine dinucleotide + Octanoyl-CoA (n-C8:0CoA) | cytosol | 1.3.8.7, 1.3.8.8 | ABNIH26_RS20660 or ABNIH26_RS20070 or ABNIH26_RS34565 or ABNIH26_RS25000 or ABNIH26_RS38340 or ABNIH26_RS34285 | -
3-hydroxyacyl-CoA dehydrogenase (3-oxodecanoyl-CoA) | 3-Oxodecanoyl-CoA + proton + Nicotinamide adenine dinucleotide - reduced ⇌ (S)-3-Hydroxydecanoyl-CoA + Nicotinamide adenine dinucleotide | cytosol | 1.1.1.35 | (ABNIH26_RS31540 or ABNIH26_RS35210 or ABNIH26_RS28170 or ABNIH26_RS27540 or ABNIH26_RS22690) and ABNIH26_RS31540 | -
3-hydroxyacyl-CoA dehydratase (3-hydroxydecanoyl-CoA) | (S)-3-Hydroxydecanoyl-CoA ⇌ trans-Dec-2-enoyl-CoA + Water | cytosol | 4.2.1.17 | ABNIH26_RS20625 or ABNIH26_RS29750 or ABNIH26_RS22690 or ABNIH26_RS32925 or ABNIH26_RS27565 or ABNIH26_RS23990 | -
acyl-CoA dehydrogenase (decanoyl-CoA), reversed | trans-Dec-2-enoyl-CoA + proton + Nicotinamide adenine dinucleotide - reduced → Decanoyl-CoA (n-C10:0CoA) + Nicotinamide adenine dinucleotide | cytosol | 1.3.8.7, 1.3.8.8 | ABNIH26_RS34565 or ABNIH26_RS20070 or ABNIH26_RS38340 or ABNIH26_RS34285 or ABNIH26_RS25000 or ABNIH26_RS20660 | -
3-hydroxyacyl-CoA dehydrogenase (3-oxododecanoyl-CoA) | 3-Oxododecanoyl-CoA + proton + Nicotinamide adenine dinucleotide - reduced ⇌ (S)-3-Hydroxydodecanoyl-CoA + Nicotinamide adenine dinucleotide | cytosol | 1.1.1.35 | (ABNIH26_RS35210 or ABNIH26_RS31540 or ABNIH26_RS28170 or ABNIH26_RS22690 or ABNIH26_RS27540) and ABNIH26_RS31540 | -
3-hydroxyacyl-CoA dehydratase (3-hydroxydodecanoyl-CoA) | (S)-3-Hydroxydodecanoyl-CoA ⇌ trans-Dodec-2-enoyl-CoA + Water | cytosol | 4.2.1.17 | ABNIH26_RS20625 or ABNIH26_RS29750 or ABNIH26_RS22690 or ABNIH26_RS32925 or ABNIH26_RS27565 or ABNIH26_RS23990 | -
acyl-CoA dehydrogenase (dodecanoyl-CoA), reversed | trans-Dodec-2-enoyl-CoA + proton + Nicotinamide adenine dinucleotide - reduced → Dodecanoyl-CoA (n-C12:0CoA) + Nicotinamide adenine dinucleotide | cytosol | 1.3.8.7, 1.3.8.8 | ABNIH26_RS20070 or ABNIH26_RS34565 or ABNIH26_RS25000 or ABNIH26_RS34285 or ABNIH26_RS38340 or ABNIH26_RS20660 | -
3-hydroxyacyl-CoA dehydrogenase (3-oxotetradecanoyl-CoA) | 3-Oxotetradecanoyl-CoA + proton + Nicotinamide adenine dinucleotide - reduced ⇌ (S)-3-Hydroxytetradecanoyl-CoA + Nicotinamide adenine dinucleotide | cytosol | 1.1.1.35 | (ABNIH26_RS35210 or ABNIH26_RS31540 or ABNIH26_RS28170 or ABNIH26_RS22690 or ABNIH26_RS27540) and ABNIH26_RS31540 | -
3-hydroxyacyl-CoA dehydratase (3-hydroxytetradecanoyl-CoA) | (S)-3-Hydroxytetradecanoyl-CoA ⇌ Water + trans-Tetradec-2-enoyl-CoA | cytosol | 4.2.1.17 | ABNIH26_RS27565 or ABNIH26_RS23990 or ABNIH26_RS32925 or ABNIH26_RS22690 or ABNIH26_RS29750 or ABNIH26_RS20625 | -
acyl-CoA dehydrogenase (tetradecanoyl-CoA), reversed | proton + Nicotinamide adenine dinucleotide - reduced + trans-Tetradec-2-enoyl-CoA → Nicotinamide adenine dinucleotide + Tetradecanoyl-CoA (n-C14:0CoA) | cytosol | 1.3.8.7, 1.3.8.8 | ABNIH26_RS38340 or ABNIH26_RS34285 or ABNIH26_RS25000 or ABNIH26_RS34565 or ABNIH26_RS20070 or ABNIH26_RS20660 | -
3-hydroxyacyl-CoA dehydrogenase (3-oxohexadecanoyl-CoA) | 3-oxopalmitoyl-CoA(4-) + proton + Nicotinamide adenine dinucleotide - reduced ⇌ (S)-3-Hydroxyhexadecanoyl-CoA + Nicotinamide adenine dinucleotide | cytosol | 1.1.1.35 | ABNIH26_RS31540 and (ABNIH26_RS28170 or ABNIH26_RS27540 or ABNIH26_RS22690 or ABNIH26_RS35210 or ABNIH26_RS31540) | -
3-hydroxyacyl-CoA dehydratase (3-hydroxyhexadecanoyl-CoA) | (S)-3-Hydroxyhexadecanoyl-CoA ⇌ Water + trans-Hexadec-2-enoyl-CoA | cytosol | 4.2.1.17 | ABNIH26_RS29750 or ABNIH26_RS20625 or ABNIH26_RS27565 or ABNIH26_RS23990 or ABNIH26_RS32925 or ABNIH26_RS22690 | -
acyl-CoA dehydrogenase (hexadecanoyl-CoA), irreversible | proton + trans-Hexadec-2-enoyl-CoA + Nicotinamide adenine dinucleotide - reduced → Nicotinamide adenine dinucleotide + Palmitoyl-CoA (n-C16:0CoA) | cytosol | 1.3.8.7, 1.3.8.8 | ABNIH26_RS20070 or ABNIH26_RS34565 or ABNIH26_RS25000 or ABNIH26_RS34285 or ABNIH26_RS38340 or ABNIH26_RS20660 | -
3-hydroxyadipyl-CoA dehydrogenase (NADH) | (3S)-3-Hydroxyadipyl-CoA + Nicotinamide adenine dinucleotide → proton + Nicotinamide adenine dinucleotide - reduced + 3-Oxoadipyl-CoA | cytosol | 1.1.1.35 | (ABNIH26_RS31540 or ABNIH26_RS35210 or ABNIH26_RS22690 or ABNIH26_RS27540 or ABNIH26_RS28170) and ABNIH26_RS31540 | -

Subsystem: Fatty acid synthesis